1055527.3 (emmamglass/PATHGENN), a genome-scale metabolic model of Helicobacter pylori ELS37: subsystems with one or two reactions
The model file names no subsystems; reactions are grouped by the subsystem or pathway that their identifiers have in BiGG, VMH, KEGG or MetaCyc, so a group may be only a fragment of its pathway.
The model names genes by KEGG entries, such as hpe:HPELS_00160. These are probably homologs, not this organism's own genes.

beta-Alanine metabolism
1. L-Aspartate 1-Carboxy-Lyase (Beta-Alanine-Forming) (rxn00346_c), EC 4.1.1.11, 4.1.1.15
   L-Aspartate + H+ => beta-Alanine + CO2  (cytosol)
   Genes: hpe:HPELS_00160 or hey:MWE_1561
2. Pantoate:Beta-Alanine Ligase (Amp-Forming) (rxn35352_c), EC 6.3.2.1
   Pantoate + ATP + beta-Alanine => PPi + AMP + 2 H+ + PAN  (cytosol)
   Genes: hpe:HPELS_00035

Chloroalkane and chloroalkene degradation
1. Reduced Ferredoxin:Acetylene Oxidoreductase (Atp-Hydrolysing) (rxn06926_c), EC 1.18.6.1
   Ethyne + H2O + ATP + H+ + Reducedferredoxin <=> Ethylene + ADP + Phosphate + Oxidizedferredoxin  (cytosol)
   Genes: cfm:BJL90_12460 or fva:FV113G1_32030
2. cis-3-Chloro-2-propene-1-ol:NAD+ oxidoreductase (rxn14089_c), EC 1.1.1.1
   cis-3-Chloro-2-propene-1-ol + NAD <=> cis-3-Chloroallyl aldehyde + NADH + H+  (cytosol)
   Genes: hya:HY04AAS1_1631 or mbq:K668_01660

cyanate degradation
1. Carbonic acid hydro-lyase (rxn37640_c), EC 4.2.1.1
   H+ + H2CO3 <=> H2O + CO2  (cytosol)
   Genes: mrm:A7982_13556 or hpg:HPG27_4 or hpys:HPSA20_0005 or hpe:HPELS_06160

Synthesis and degradation of ketone bodies
1. Succinyl-Coa:Acetoacetate Coa-Transferase (rxn00290_c), EC 2.8.3.5
   Acetoacetate + Succinyl-CoA <=> Succinate + Acetoacetyl-CoA  (cytosol)
   Genes: hpe:HPELS_03050 or bfv:C628_06315 or hpe:HPELS_03045

superpathway of (Kdo)2-lipid A biosynthesis
1. D-Arabinose-5-Phosphate Aldose-Ketose-Isomerase (rxn32044_c), EC 5.3.1.13
   D-Ribulose5-phosphate <=> D-Arabinose5-phosphate  (cytosol)
   Genes: hpe:HPELS_07350

Kdo transfer to lipid IVA III (Chlamydia)
1. Cmp-3-Deoxy-D-Manno-Oct-2-Ulosonate:(Kdo)2-Lipid Iva 3-Deoxy-D-Manno-Oct-2-Ulosonate Transferase [(2->8) Glycosidic Bond-Forming] (rxn16607_c), EC 2.4.99.14
   CMP-KDO + kdo2-lipid iva <=> Kdo3-lipid IVA + CMP + H+  (cytosol)
   Genes: hpe:HPELS_01715 or hor:Hore_18890 or hhl:Halha_2401 or aace:A0U92_05830

Benzoate degradation
1. 4-oxalocrotonate tautomerase (rxn02788_c), EC 5.3.2.-, 5.3.2.6
   2-Hydroxymuconate <=> 4-Oxalocrotonate  (cytosol)
   Genes: hpy:HP0924

Xylene degradation
1. 2-Hydroxy-5-Methyl-Cis,Cis-Muconate 2-Oxo-5-Methyl-Cis-Muconate Isomerase (rxn03690_c), EC 5.3.2.-
   2-Hydroxy-5-methyl-cis,cis-muconate <=> 2-Oxo-5-methyl-cis-muconate  (cytosol)
   Genes: hpy:HP0924

beta-alanine biosynthesis II
1. Propionate--Coa Ligase (rxn28089_c), EC 6.2.1.1, 6.2.1.17
   ATP + CoA + Propionate => PPi + AMP + H+ + Propionyl-CoA  (cytosol)
   Genes: lok:Loa_02491 or hpe:HPELS_04740

Limonene and pinene degradation
1. Perillyl-alcohol:NAD+ oxidoreductase (rxn02772_c), EC 1.1.1.144
   Perillyl alcohol + NAD <=> Perillaldehyde + NADH + H+  (cytosol)
   Genes: ag:AAC25032

Phenylpropanoid biosynthesis
1. phenylacrylic acid decarboxylase (rxn02118_c), EC 4.1.1.-
   4-Coumarate + H+ => 4-Vinylphenol + CO2  (cytosol)
   Genes: hpe:HPELS_07605
2. rxn02415 (rxn02415_c), EC 4.1.1.-
   Caffeate + H+ => 3,4-Dihydroxystyrene + CO2  (cytosol)
   Genes: hpe:HPELS_07605

D-Alanine metabolism
1. ALAR (rxn38030_c), EC 5.1.1.1
   L-Alanine <=> D-Alanine  (cytosol)
   Genes: hpe:HPELS_01800
2. ALAALAr (rxn38070_c), EC 6.3.2.4
   ATP + 2 D-Alanine => Ala-Ala + ADP + Phosphate + H+  (cytosol)
   Genes: hpyc:HPOKI112_03355

Cyanoamino acid metabolism
1. (5-Glutamyl)-peptide:amino-acid 5-glutamyltransferase (rxn02791_c), EC 2.3.2.2
   L-3-Cyanoalanine + L-Glutamate <=> gamma-Glutamyl-beta-cyanoalanine + H2O  (cytosol)
   Genes: hpe:HPELS_01070
2. Formamidase (rxn33524_c), EC 3.5.1.49
   Formamide + H2O => NH3 + Formate  (cytosol)
   Genes: hpe:HPELS_06420

S-methyl-5'-thioadenosine degradation III
1. S-Methyl-5'-Thioadenosine Amidohydrolase (rxn16503_c), EC 3.5.4.31
   5-Methylthioadenosine + H2O + H+ <=> 5'-Deoxy-5'-methylthioinosine + NH3  (cytosol)
   Genes: mig:Metig_0166

Inositol phosphate metabolism
1. D-Chiro-Inositol:Nad+ Oxidoreductase (rxn16798_c), EC 1.1.1.18, 1.1.1.369
   (+)-chiro-inositol + NAD <=> (2R,3R,4S,5S,6R)-2,3,4,5,6-pentahydroxycyclohexanone + NADH + H+  (cytosol)
   Genes: bsau:DWV08_14330

Streptomycin biosynthesis
1. myo-Inositol:NAD+ 2-oxidoreductase (rxn00879_c), EC 1.1.1.18
   L-Inositol + NAD <=> 2-Inosose + NADH + H+  (cytosol)
   Genes: bsau:DWV08_14330
2. Hexokinase (rxn34232_c), EC 2.7.1.1, 2.7.1.2
   D-Glucose + ATP <=> ADP + H+ + D-glucose-6-phosphate  (cytosol)
   Genes: hpe:HPELS_01165

Biosynthesis of unsaturated fatty acids
1. rxn07573 (rxn07573_c), EC 1.1.1.-
   3-Oxostearoyl-CoA + NADPH + H+ <=> 3-Hydroxystearoyl-CoA + NADP  (cytosol)
   Genes: hpe:HPELS_03770 or pmx:PERMA_1399

Styrene degradation
1. Acrylamidase (rxn38278_c), EC 3.5.1.4
   Acrylamide + H2O => Acrylate + NH3  (cytosol)
   Genes: vei:Veis_0353 or hpe:HPELS_05270

Tryptophan metabolism
1. Indole Acetamide Hydrolase (rxn38702_c), EC 3.5.1.4
   Indole-3-acetamide + H2O => Indoleacetate + NH3  (cytosol)
   Genes: vei:Veis_0353 or hpe:HPELS_05270
2. Hydorogen-peroxide:hydrogen-peroxide oxidoreductase (rxn11962_c), EC 1.11.1.21, 1.11.1.6
   2 3-Hydroxyanthranilate + 4 O2 => 2 O2- + Cinnavalininate + 2 H2O2 + 2 H+  (cytosol)
   Genes: hpe:HPELS_02155 or hpe:HPELS_04440

Aminoacyl-tRNA biosynthesis
1. Glu-Trna(Gln):L-Glutamine Amido-Ligase(Adp-Forming) (rxn10534_c), EC 6.3.5.7
   Glu-tRNA(Gln) + H2O + ATP + L-Glutamine <=> Gln-tRNA(Gln) + ADP + Phosphate + L-Glutamate + H+  (cytosol)
   Genes: hpe:HPELS_03240 or hpe:HPELS_02365 or hpe:HPELS_01625
2. Asp-tRNA(Asn):L-glutamine amido-ligase (ADP-forming) (rxn11595_c), EC 6.3.5.6
   Asn-tRNA(Asn) + ADP + Phosphate + L-Glutamate + 2 H+ <=> Asp-tRNA(Asn) + H2O + ATP + L-Glutamine  (cytosol)
   Genes: hpe:HPELS_03240 or hpe:HPELS_02365 or hpe:HPELS_01625

Glycosphingolipid biosynthesis - ganglio series
1. N-Acetyl-D-galactosaminyl-(N-acetylneuraminyl)-D-galactosyl-D- glucosylceramide N-acetylhexosaminohydrolase (rxn15478_c), EC 3.2.1.52
   GM2 + H2O <=> N-Acetyl-beta-D-galactosamine + GM3  (cytosol)
   Genes: gdj:Gdia_1396

Metabolism of xenobiotics by cytochrome P450
1. Trichloroethanol:NAD+ oxidoreductase (rxn32682_c), EC 1.1.1.1
   Chloral hydrate + NADH + H+ <=> Trichloroethanol + H2O + NAD  (cytosol)
   Genes: hya:HY04AAS1_1631 or mbq:K668_01660

Naphthalene degradation
1. Alcohol:Nad+ Oxidoreductase (rxn31891_c), EC 1.1.1.1
   (2-Naphthyl)methanol + NAD <=> 2-Naphthaldehyde + NADH + H+  (cytosol)
   Genes: hya:HY04AAS1_1631 or mbq:K668_01660
2. 1-Hydroxymethylnaphthalene:Nad+ Oxidoreductase (rxn04726_c), EC 1.1.1.1
   1-Naphthalenemethanol + NAD <=> 1-Naphthaldehyde + NADH + H+  (cytosol)
   Genes: hya:HY04AAS1_1631 or mbq:K668_01660

Fatty Acid Degradation
1. primary_alcohol:NAD+ oxidoreductase (rxn05871_c), EC 1.1.1.1, 1.1.1.71
   1-Alcohol + NAD <=> RCHO + NADH + H+  (cytosol)
   Genes: hya:HY04AAS1_1631 or mbq:K668_01660
2. Acetyl-Coa C-Acyltransferase, Putative / 3-Ketoacyl-Coa Thiolase, Putative (rxn31210_c), EC 2.3.1.9
   2 Acetyl-CoA <=> CoA + Acetoacetyl-CoA  (cytosol)
   Genes: hpe:HPELS_03040

Tyrosine metabolism
1. 3,4-Dihydroxyphenylglycolaldehyde Reductase (rxn38318_c), EC 1.1.1.1
   3,4-Dihydroxymandelaldehyde + NADH + H+ <=> 3,4-Dihydroxyphenylethyleneglycol + NAD  (cytosol)
   Genes: hya:HY04AAS1_1631 or mbq:K668_01660

Retinol metabolism
1. Retinol Dehydrogenase (rxn32074_c), EC 1.1.1.1, 1.1.1.105
   Retinol + NAD <=> Retinal + NADH + H+  (cytosol)
   Genes: hya:HY04AAS1_1631 or mbq:K668_01660

Galactose metabolism
1. 4-epimerase (rxn38829_c), EC 5.1.3.2
   UDP-glucose <=> UDP-galactose  (cytosol)
   Genes: hpe:HPELS_01210

molybdenum cofactor biosynthesis
1. ATP:molybdopterin adenylyltransferase (rxn16574_c), EC 2.7.7.75
   Molybdopterin + ATP <=> 5'-O-{[({[(5aR,8R,9aR)-2-amino-4-oxo-6-sulfanyl-7-sulfido-3,5,5a,8,9a,10-hexahydro-4H-pyrano[3,2-g]pteridin-8-yl]methoxy}phosphinato)oxy]phosphinato}adenosine + PPi  (cytosol)
   Genes: hpe:HPELS_02525
2. Adenylyl-Molybdopterin:Molybdate Molybdate Transferase (Amp-Forming) (rxn16583_c), EC 2.10.1.1
   Molybdate + 5'-O-{[({[(5aR,8R,9aR)-2-amino-4-oxo-6-sulfanyl-7-sulfido-3,5,5a,8,9a,10-hexahydro-4H-pyrano[3,2-g]pteridin-8-yl]methoxy}phosphinato)oxy]phosphinato}adenosine + H+ <=> Mo-molybdopterin + H2O + AMP  (cytosol)
   Genes: fpl:Ferp_1948 or hpe:HPELS_00865 or aai:AARI_04680 or iva:Isova_2221

superpathway of seleno-compound metabolism
1. O3-Acetyl-L-serine acetate-lyase (adding hydrogen sulfide) (rxn35480_c), EC 2.5.1.47
   O-Acetyl-L-serine + Selenide <=> Selenocysteine + Acetate  (cytosol)
   Genes: hpe:HPELS_00565

Pentose and glucuronate interconversions
1. GALU (rxn38117_c), EC 2.7.7.9
   UTP + Glucose-1-phosphate <=> PPi + UDP-glucose  (cytosol)
   Genes: hpe:HPELS_03305

base-degraded thiamine salvage
1. 4-amino-5-aminomethyl-2-methylpyrimidine aminohydrolase (rxn16839_c), EC 3.5.99.2
   NH3 + Toxopyrimidine => (4-amino-2-methylpyrimidin-5-yl)methanaminium + H2O + H+  (cytosol)
   Genes: hpe:HPELS_06680

Sphingolipid metabolism
1. Sulfatide sulfohydrolase (rxn06798_c), EC 3.1.6.1, 3.1.6.8
   Sulfatide + H2O <=> Cerebroside + Sulfate + H+  (cytosol)
   Genes: vir:X953_15095

Steroid hormone biosynthesis
1. Estrone 3-sulfate sulfohydrolase (rxn02798_c), EC 3.1.6.1, 3.1.6.2
   Estrone 3-sulfate + H2O => Estrone + Sulfate + H+  (cytosol)
   Genes: vir:X953_15095

Carbon fixation in photosynthetic organisms
1. Transketolase, Putative (rxn31366_c), EC 2.2.1.1
   D-fructose-6-phosphate + Glyceraldehyde3-phosphate <=> D-Xylulose5-phosphate + D-Erythrose4-phosphate  (cytosol)
   Genes: hpe:HPELS_04965
2. Sedoheptulose 1,7-Bisphosphate D-Glyceraldehyde-3-Phosphate-Lyase (rxn31868_c), EC 4.1.2.-, 4.1.2.13
   Glycerone-phosphate + D-Erythrose4-phosphate <=> Sedoheptulose 1,7-bisphosphate  (cytosol)
   Genes: hpc:HPPC_00890

enterobacterial common antigen biosynthesis
1. Udp-N-Acetyl-D-Glucosamine:Undecaprenyl-Phosphate N-Acetyl-D-Glucosamine Phosphotransferase (rxn08040_c), EC 2.7.8.33
   UDP-N-acetylglucosamine + Undecaprenylphosphate <=> Undecaprenyl diphospho N-acetyl-glucosamine + UMP  (cytosol)
   Genes: hpl:HPB8_1638

Fatty acid elongation
1. Acetyl-Coa C-Acyltransferase, Putative / 3-Ketoacyl-Coa Thiolase, Putative (rxn19980_c), EC 2.3.1.16, 2.3.1.9
   Butyryl-CoA + Acetyl-CoA <=> 3-Oxohexanoyl-CoA + CoA  (cytosol)
   Genes: hpe:HPELS_03040

Biosynthesis of ansamycins
1. 1-deoxy-1-imino-D-erythrose 4-phosphate synthase (rxn38499_c), EC 2.2.1.1
   Aminofructose 6-phosphate + ribose-5-phosphate <=> Iminoerythrose 4-phosphate + Sedoheptulose7-phosphate  (cytosol)
   Genes: hpe:HPELS_04965

trehalose degradation I (low osmolarity)
1. R06113 (rxn15074_c), EC 3.2.1.122, 3.2.1.93
   H2O + Trehalose 6-phosphate <=> beta-D-Glucose + beta-D-Glucose 6-phosphate  (cytosol)
   Genes: elp:P12B_c3817

nitrite-dependent anaerobic methane oxidation
1. R09996 (rxn16842_c)
   2 NO <=> O2 + N2  (cytosol)

nitrogen fixation II (flavodoxin)
1. Reduced Flavodoxin:Dinitrogen Oxidoreductase (Atp-Hydrolysing) (rxn20288_c), EC 1.19.6.1
   6 Reduced-flavodoxins + H2O + ATP + 7 H+ + N2 <=> 6 Oxidized-flavodoxins + ADP + Phosphate + 2 NH3  (cytosol)

archaetidylserine and archaetidylethanolamine biosynthesis
1. rxn45744_c
   16 Oxidized-ferredoxins + (2S)-2,3-bis{[(3R,7R,11R)-3,7,11,15-tetramethylhexadecyl]oxy}propyl phosphate <=> 2,3-Bis-O-(geranylgeranyl)glycerol 1-phosphate + 16 Reduced-ferredoxins + 16 H+  (cytosol)
2. rxn46348_c, EC 1.3.1.101
   8 NAD(P)+ + (2S)-2,3-bis{[(3R,7R,11R)-3,7,11,15-tetramethylhexadecyl]oxy}propyl phosphate <=> 8 H+ + 2,3-Bis-O-(geranylgeranyl)glycerol 1-phosphate + 8 NADH-P-OR-NOP  (cytosol)

L-methionine biosynthesis IV (archaea)
1. rxn41427_c, EC 2.8.1.m
   3 H+ + H2S + L-Aspartate4-semialdehyde + 2 Reduced-ferredoxins <=> H2O + Homocysteine + 2 Oxidized-ferredoxins  (cytosol)

oxalate degradation I
1. rxn45616_c, EC 1.2.7.10
   Oxalate + 2 Oxidized-ferredoxins <=> 2 CO2 + 2 Reduced-ferredoxins  (cytosol)

L-lysine biosynthesis I
1. L-Aspartate-4-Semialdehyde Hydro-Lyase (Adding Pyruvate And Cyclizing) (rxn01644_c), EC 4.2.1.52
   Pyruvate + L-Aspartate4-semialdehyde => Dihydrodipicolinate + 2 H2O + H+  (cytosol)

nitrate reduction I (denitrification)
1. Trans-Rxn0-239.Cp (rxn09004_c)
   Nitrite [extracellular] + Nitrate [extracellular] <=> Nitrite [cytosol] + Nitrate [cytosol]

nitrogen fixation I (ferredoxin)
1. NITROGENASE-RXN (rxn20289_c), EC 1.18.6.1
   16 H2O + 16 ATP + N2 + 8 Reduced-ferredoxins <=> 16 ADP + 16 Phosphate + 2 NH3 + 6 H+ + H2 + 8 Oxidized-ferredoxins  (cytosol)

iron reduction and absorption
1. RXN-9458.ce (rxn25583_c)
   2 Fe2+ [extracellular] <=> 2 Fe2+ [cytosol]